One subsystem of Lactobacillus brevis strain ZG1 (Tjmoutinho/Lactobacillus), a genome-scale metabolic model of Levilactobacillus brevis: 12 reactions and 9 genes.
The model file names no subsystems; reactions are grouped by the subsystem or pathway that their identifiers have in BiGG, VMH, KEGG or MetaCyc, so a group may be only a fragment of its pathway.

reaction | equation | compartment | EC | gene rule | PMID
ATP:NAD+ 2'-phosphotransferase | ATP + NAD ⇌ NADP + ADP + H+ | cytosol | 2.7.1.23 | 1580_._170_._peg_._889 | -
Nicotinate D-ribonucleotide phosphohydrolase | H2O + Nicotinate ribonucleotide → Phosphate + Nicotinate D-ribonucleoside | cytosol | 3.1.3.5 | 1580_._170_._peg_._2082 | -
Nicotinate D-ribonucleoside:orthophosphate ribosyltransferase | Phosphate + Nicotinate D-ribonucleoside ⇌ H+ + Niacin + Ribose 1-phosphate | cytosol | 2.4.2.1 | 1580_._170_._peg_._680 | -
Nicotinate D-ribonucleotide:diphosphate phosphoribosyltransferase | PPi + Nicotinate ribonucleotide ⇌ PRPP + Niacin | cytosol | 2.4.2.11 | 1580_._170_._peg_._1394 | -
Nicotinate-nucleotide:pyrophosphate phosphoribosyltransferase (carboxylating) | H+ + PRPP + Quinolinate → CO2 + PPi + Nicotinate ribonucleotide | cytosol | 2.4.2.19 | 1580_._170_._peg_._643 | -
ATP:nicotinamide-nucleotide adenylyltransferase | ATP + Nicotinate ribonucleotide ⇌ PPi + Deamido-NAD | cytosol | 2.7.7.1, 2.7.7.18 | 1580_._170_._peg_._1539 or 1580_._170_._peg_._1539 | -
deamido-NAD+:ammonia ligase (AMP-forming) | ATP + NH3 + Deamido-NAD → NAD + PPi + AMP + 2 H+ | cytosol | 6.3.1.5, 6.3.5.1 | 1580_._170_._peg_._1393 | -
N-Ribosylnicotinamide:orthophosphate ribosyltransferase | Phosphate + N-Ribosylnicotinamide ⇌ H+ + Nicotinamide + Ribose 1-phosphate | cytosol | 2.4.2.1 | 1580_._170_._peg_._680 | -
Nicotinamide amidohydrolase | H2O + Nicotinamide → NH3 + Niacin | cytosol | 3.5.1.19, 3.5.1.4 | 1580_._170_._peg_._1613 | -
Nicotinamide ribonucleotide phosphohydrolase | H2O + Nicotinamide ribonucleotide → Phosphate + N-Ribosylnicotinamide | cytosol | 3.1.3.5 | 1580_._170_._peg_._2082 | -
ATP:N-ribosylnicotinamide 5'-phosphotransferase | ATP + N-Ribosylnicotinamide ⇌ ADP + H+ + Nicotinamide ribonucleotide | cytosol | 2.7.1.22 | 1580_._170_._peg_._1931 | -
ATP:nicotinamide-nucleotide adenylyltransferase | ATP + Nicotinamide ribonucleotide ⇌ NAD + PPi | cytosol | 2.7.7.1, 2.7.7.18 | 1580_._170_._peg_._1539 | -

Genes: 1580_._170_._peg_._2082, 1580_._170_._peg_._643, 1580_._170_._peg_._1613, 1580_._170_._peg_._1539, 1580_._170_._peg_._680, 1580_._170_._peg_._1394, 1580_._170_._peg_._1931, 1580_._170_._peg_._889, 1580_._170_._peg_._1393

Subsystem: Nicotinate and nicotinamide metabolism